AGORA 1.03 Vibrio mimicus MB-451, a genome-scale metabolic model of Vibrio mimicus MB-451: subsystems with one or two reactions

Aminobenzoate degradation
- 4-hydroxybenzoate + H+ <=> CO2 + Phenol in the cytosol. 4 hydroxybenzoate carboxy lyase phenol forming, encoded by g.2920.peg.1828.

Phosphonate and phosphinate metabolism
- (2-Aminoethyl)phosphonate + pyruvate => L-alanine + Phosphonoacetaldehyde in the cytosol. 2 aminoethylphosphonate pyruvate transaminase, encoded by g.2920.peg.2289.

Ascorbate and aldarate metabolism
- L-ascorbate-6-phosphate + H2O => 3-keto-L-gulonate-6-phosphate + H+ in the cytosol. L-ascorbate 6-phosphate lactonase (EC 3.1.1, 3.1.1.-), encoded by g.2920.peg.3016.

Nucleotide sugar metabolism
- dTTP + D-Glucose 1-phosphate + H+ => dTDP-glucose(2-) + Diphosphate in the cytosol. Glucose-1-Phosphate Thymidylyltransferase (EC 2.7.7.24), encoded by unknown gene.
- dTDP-glucose(2-) => dTDP-4-dehydro-6-deoxy-alpha-D-glucose(2-) + H2O in the cytosol. DTDPglucose 4, 6-Dehydratase (EC 4.2.1.46), encoded by unknown gene.

tRNA Charging
- L-Glutamyl-tRNA(Glu) + H+ + NADPH => L-Glutamate 1-semialdehyde + NADP+ + tRNA (Glu) in the cytosol. glutamyl-tRNA reductase (EC 1.2.1.70), encoded by g.2920.peg.3873.
- ATP + L-glutamate(1-) + tRNA (Glu) => AMP + L-Glutamyl-tRNA(Glu) + Diphosphate in the cytosol. Glutamyl-tRNA synthetase (EC 6.1.1, 6.1.1.17, 6.1.1.24), encoded by g.2920.peg.3297.

Squalene and cholesterol synthesis
- 2 H+ + Hydroxymethylglutaryl-CoA + 2 NADH => CoA + (R)-mevalonate + 2 NAD+ in the cytosol. Hydroxymethylglutaryl CoA reductase (ir), encoded by g.2920.peg.3687.
- Isopentenyl diphosphate <=> Dimethylallyl diphosphate in the cytosol. Isopentenyl-Diphosphate D-Isomerase (EC 5.3.3.2), encoded by g.2920.peg.3161.

Biosynthesis of siderophore group nonribosomal peptides
- H2O + Isochorismate => 2,3-Dihydro-2,3-dihydroxybenzoate + pyruvate in the cytosol. isochorismatase (EC 3.3.2.1), encoded by g.2920.peg.2252 or g.2920.peg.2303.

Aminophosphonate metabolism
- H2O + Phosphonoacetaldehyde => acetaldehyde + phosphate in the cytosol. phosphonoacetaldehyde hydrolase, encoded by g.2920.peg.2016.

CoA catabolism
- H2O + pantetheine => cysteaminium + (R)-Pantothenate in the cytosol. (R)-Pantetheine Amidohydrolase (EC 3.5.1.92), encoded by g.2920.peg.382.
- N-[(R)-pantothenoyl]-L-cysteinate + ATP <=> N-((R)-4-Phosphopantothenoyl)-L-cysteine + ADP + H+ in the cytosol. ATP:Pantothenate 4-Phosphotransferase (EC 2.7.1.33), encoded by g.2920.peg.1448.

Others
- NADP+ + Protein dithiol <=> H+ + NADPH + Protein disulfide in the cytosol. NADPH protein-disulfide oxidoreductase, encoded by g.2920.peg.3673.
- H2O + Peptide-L-methionine + Oxidized thioredoxin <=> Peptide-L-methionine (R)-S-oxide + Reduced thioredoxin in the cytosol. Peptide-methionine thioredoxin-disulfide S-oxidoreductase, encoded by g.2920.peg.679 or g.2920.peg.3833 or g.2920.peg.2942.

Vitamin A metabolism
- NAD+ + All-trans-Retinol <=> H+ + NADH + All-trans-Retinal in the cytosol. Retinol Dehydrogenase (All-Trans) (EC 1.1.1.1, 1.1.1.105), encoded by g.2920.peg.2499 or g.2920.peg.3733.

Lipoate metabolism
- ATP + Lipoate <=> lipoyl-AMP(1-) + Diphosphate in the cytosol. RE1944 (EC 2.7.7.63, 6.3.1.20), encoded by g.2920.peg.3518.

Carbon fixation in photosynthetic organisms
- H2O + Sedoheptulose 1,7-bisphosphate => phosphate + Sedoheptulose 7-phosphate in the cytosol. Sedoheptulose 1,7-bisphosphate 1-phosphohydrolase, encoded by g.2920.peg.42.

Selenoamino acid metabolism
- H2O + Se-Adenosylselenohomocysteine => Adenosine + Selenohomocysteine in the cytosol. Se-Adenosylselenohomocysteine Hydrolase (EC 3.3.1.1), encoded by g.2920.peg.2303 or g.2920.peg.2252.

Steroid metabolism
- 3beta-hydroxyandrost-5-en-17-one 3-sulfate(1-) + H2O => 3beta-hydroxyandrost-5-en-17-one + H+ + sulfate in the cytosol. Steryl-Sulfatase (EC 3.1.6.2), encoded by g.2920.peg.3030 or g.2920.peg.2871.

Bile acid synthesis
- NAD+ + 5beta-cholestane-3alpha,7alpha,26-triol <=> H+ + NADH + 3alpha,7alpha-dihydroxy-5beta-cholestan-26-al in the cytosol. Alcohol Dehydrogenase Bile Acid Biosynthesis, encoded by g.2920.peg.3733 or g.2920.peg.2499.